Citrate cycle (TCA cycle) in Sulfurospirillum multivorans DSM 12446
Subsystem of KBase model GCF_000568815.1, a genome-scale metabolic model of Sulfurospirillum multivorans DSM 12446. It holds 8 reactions and 10 genes.
The model file names no subsystems; reactions are grouped by the subsystem or pathway that their identifiers have in BiGG, VMH, KEGG or MetaCyc, so a group may be only a fragment of its pathway.

- NAD + L-Malate ⇌ NADH + Oxaloacetate + H+ in the cytosol. (S)-malate:NAD+ oxidoreductase (EC 1.1.1.299, 1.1.1.37), encoded by SMUL_RS07165 and SMUL_RS00320. KEGG R00342.
- H2O + Acetyl-CoA + Oxaloacetate → CoA + H+ + Citrate in the cytosol. acetyl-CoA:oxaloacetate C-acetyltransferase (thioester-hydrolysing) (EC 2.3.3.1, 2.3.3.16, 2.3.3.3), encoded by SMUL_RS15940. KEGG R00351.
- Citrate ⇌ H2O + cis-Aconitate in the cytosol. citrate hydro-lyase (cis-aconitate-forming) (EC 4.2.1.3, 4.2.1.4), encoded by SMUL_RS07945. KEGG R01325.
- Isocitrate ⇌ H2O + cis-Aconitate in the cytosol. isocitrate hydro-lyase (cis-aconitate-forming) (EC 4.2.1.3), encoded by SMUL_RS07945. KEGG R01900.
- ATP + CoA + Succinate ⇌ ADP + Phosphate + Succinyl-CoA in the cytosol. Succinate:CoA ligase (ADP-forming) (EC 6.2.1.5), encoded by SMUL_RS07205 and SMUL_RS07210. KEGG R00405.
- L-Malate ⇌ H2O + Fumarate in the cytosol. (S)-malate hydro-lyase (fumarate-forming) (EC 4.2.1.2), encoded by (SMUL_RS08340 and SMUL_RS08335) or SMUL_RS07250. KEGG R01082.
- NADP + Isocitrate ⇌ NADPH + H+ + Oxalosuccinate in the cytosol. Isocitrate:NADP+ oxidoreductase (decarboxylating) (EC 1.1.1.42), encoded by SMUL_RS07160. KEGG R01899.
- H+ + Oxalosuccinate → CO2 + 2-Oxoglutarate in the cytosol. oxalosuccinate carboxy-lyase (2-oxoglutarate-forming) (EC 1.1.1.42, 4.1.1.-), encoded by SMUL_RS07160. KEGG R00268.

Genes: SMUL_RS07160, SMUL_RS07165, SMUL_RS00320, SMUL_RS07205, SMUL_RS07210, SMUL_RS08340, SMUL_RS08335, SMUL_RS07250, SMUL_RS07945, SMUL_RS15940